Cardiolipin Biosynthesis CL(8:0/a-17:0/a-21:0/a-25:0) (PW371785)

Organism: Homo sapiens
Category: Metabolic

Description:
Cardiolipin (CL) is an important component of the inner mitochondrial membrane where it constitutes about 20% of the total lipid composition. It is essential for the optimal function of numerous enzymes that are involved in mitochondrial energy metabolism (Wikipedia). Cardiolipin biosynthesis occurs mainly in the mitochondria, but there also exists an alternative synthesis route for CDP-diacylglycerol that takes place in the endoplasmic reticulum. This second route may supplement this pathway. All membrane-localized enzymes are coloured dark green in the image. First, dihydroxyacetone phosphate (or glycerone phosphate) from glycolysis is used by the cytosolic enzyme glycerol-3-phosphate dehydrogenase [NAD(+)] to synthesize sn-glycerol 3-phosphate. Second, the mitochondrial outer membrane enzyme glycerol-3-phosphate acyltransferase esterifies an acyl-group to the sn-1 position of sn-glycerol 3-phosphate to form 1-acyl-sn-glycerol 3-phosphate (lysophosphatidic acid or LPA). Third, the enzyme 1-acyl-sn-glycerol-3-phosphate acyltransferase converts LPA into phosphatidic acid (PA or 1,2-diacyl-sn-glycerol 3-phosphate) by esterifying an acyl-group to the sn-2 position of the glycerol backbone. PA is then transferred to the inner mitochondrial membrane to continue cardiolipin synthesis. Fourth, magnesium-dependent phosphatidate cytidylyltransferase catalyzes the conversion of PA into CDP-diacylglycerol. Fifth, CDP-diacylglycerol--glycerol-3-phosphate 3-phosphatidyltransferase synthesizes phosphatidylglycerophosphate (PGP). Sixth, phosphatidylglycerophosphatase and protein-tyrosine phosphatase dephosphorylates PGP to form phosphatidylglycerol (PG). Last, cardiolipin synthase catalyzes the synthesis of cardiolipin by transferring a phosphatidyl group from a second CDP-diacylglycerol to PG. It requires a divalent metal cation cofactor.

Reactions among these elements:
1. Dihydroxyacetone phosphate + NADH => Glycerol 3-phosphate + NAD; catalysed by Glycerol-3-phosphate dehydrogenase [NAD(+)], cytoplasmic (GPD1)
2. Octanoyl-CoA + Glycerol 3-phosphate => Coenzyme A + LysoPA(8:0/0:0); catalysed by Glycerol-3-phosphate acyltransferase (GPAM)
3. LysoPA(8:0/0:0) + Anteisoheptadecanoyl-CoA => Coenzyme A + PA(8:0/a-17:0); catalysed by 1-Acyl-sn-glycerol-3-phosphate acyltransferase epsilon

Proteins:
Glycerol-3-phosphate dehydrogenase [NAD(+)], cytoplasmic (GPD1, P21695); 1-Acyl-sn-glycerol-3-phosphate acyltransferase epsilon (AGPAT5, Q9NUQ2); Phosphatidate cytidylyltransferase 2 (CDS2, O95674); CDP-diacylglycerol--glycerol-3-phosphate 3-phosphatidyltransferase, mitochondrial (PGS1, Q32NB8); Phosphatidylglycerophosphatase and protein-tyrosine phosphatase 1 (PTPMT1, Q8WUK0); Cardiolipin synthase (CRLS1, Q9UJA2); Glycerol-3-phosphate acyltransferase

Genes in the diagram:
GPAM

Metabolites:
Anteisoheptadecanoyl-CoA; CDP-DG(a-21:0/a-25:0); Coenzyme A; Cytidine monophosphate; Cytidine triphosphate; Dihydroxyacetone phosphate; Glycerol 3-phosphate; Hydrogen Ion; LysoPA(8:0/0:0); NAD; NADH; Octanoyl-CoA; PA(8:0/a-17:0); PG(16:0/16:0); Phosphate; Pyrophosphate; Water

References:
PMID 16678169, PMID 21173190, PMID 22409430, PMID 16460752